Lipopolysaccharide Biosynthesis / Recycling in an organism or community that the file does not name
Subsystem of EhellemSwiss (maureencarey/paradigm), a genome-scale metabolic model of an organism or community that the file does not name. It holds 17 reactions and 6 genes.
The model file names no subsystems; reactions are grouped by the subsystem or pathway that their identifiers have in BiGG, VMH, KEGG or MetaCyc, so a group may be only a fragment of its pathway.

1. D-glycero-D-manno-hepose 1-phosphate adenyltransferase (GMHEPAT), EC 2.7.7.70
   ATP + D-Glycero-D-manno-heptose 1-phosphate + H+ => ADP-D-glycero-D-manno-heptose + Diphosphate  (cytoplasm)
   Genes: KMI_110700-t26_1-p1
   Rhea 27466, 27468; KEGG R05644; MetaNetX MNXR100378

2. D-glycero-D-manno-heptose 7-phosphate kinase (GMHEPK)
   ATP + D-Glycero-D-manno-heptose 7-phosphate => ADP + D-Glycero-D-manno-heptose 1,7-bisphosphate + H+  (cytoplasm)
   Genes: KMI_110700-t26_1-p1
   MetaNetX MNXR100379

3. Phosphoethanolamine lipid IVa transport via vector periplasm to extracellular (ENLIPIDAt1exc)
   Periplasmic lipid A binding protein [periplasm] + 1' Phosphoethanolamin lipidIVa [extracellular] => 1' Phosphoethanolamin lipidIVa [periplasm]
   Genes: KMI_080020-t26_1-p1 or KMI_101460-t26_1-p1
   MetaNetX MNXR97924

4. Phosphoethanolamine lipid A transport via ABC system (periplasm to extracellular) (ENLIPAabctexc)
   ATP [cytoplasm] + Phosphoethanolamine KDO(2)-lipid (A) [extracellular] + H2O [cytoplasm] => ADP [cytoplasm] + Phosphoethanolamine KDO(2)-lipid (A) [extracellular] + H+ [cytoplasm] + Phosphate [cytoplasm]
   Genes: KMI_080020-t26_1-p1 or KMI_101460-t26_1-p1
   MetaNetX MNXR97922

5. KDO(2)-lipid IV A transport via ABC system (periplasm to extracellular) (K2L4Aabctexc)
   ATP [cytoplasm] + H2O [cytoplasm] + KDO(2)-lipid IV(A) [extracellular] => ADP [cytoplasm] + H+ [cytoplasm] + KDO(2)-lipid IV(A) [cytoplasm] + Phosphate [cytoplasm]
   Genes: KMI_080020-t26_1-p1 or KMI_101460-t26_1-p1
   MetaNetX MNXR100900

6. Enterobacterial common antigen (x4) core oligosaccharide lipid A transport via ABC system (periplasm to extracellular) (ECA4COLIPAabctexc)
   ATP [cytoplasm] + (enterobacterial common antigen)x4 core oligosaccharide lipid A [extracellular] + H2O [cytoplasm] => ADP [cytoplasm] + (enterobacterial common antigen)x4 core oligosaccharide lipid A [extracellular] + H+ [cytoplasm] + Phosphate [cytoplasm]
   Genes: KMI_080020-t26_1-p1 or KMI_101460-t26_1-p1
   MetaNetX MNXR97871

7. Geobacter metallireucens modelified lipid A transport via ABC system (periplasm) (GM1LIPAabcppc)
   ATP [cytoplasm] + H2O [cytoplasm] + Heptosyl-glucosyl-heptosyl-heptosyl-kdo2-lipidA [cytoplasm] => ADP [cytoplasm] + H+ [cytoplasm] + Heptosyl-glucosyl-heptosyl-heptosyl-kdo2-lipidA [periplasm] + Phosphate [cytoplasm]
   Genes: KMI_111030-t26_1-p1
   MetaNetX MNXR100373

8. Geobacter metallireucens modelified lipid A transport via ABC system (periplasm) (GM2LIPAabcppc)
   ATP [cytoplasm] + H2O [cytoplasm] + Heptosyl-glucosyl-heptosyl-heptosyl-kdo2-lipidA (glucosediamine) [cytoplasm] => ADP [cytoplasm] + H+ [cytoplasm] + Heptosyl-glucosyl-heptosyl-heptosyl-kdo2-lipidA (glucosediamine) [periplasm] + Phosphate [cytoplasm]
   Genes: KMI_111030-t26_1-p1
   MetaNetX MNXR100375

9. O16 antigen (x4) core oligosaccharide lipid A transport via ABC system (periplasm to extracellular) (O16A4COLIPAabctexc)
   ATP [cytoplasm] + H2O [cytoplasm] + (O16 antigen)x4 core oligosaccharide lipid A [extracellular] => ADP [cytoplasm] + H+ [cytoplasm] + (O16 antigen)x4 core oligosaccharide lipid A [extracellular] + Phosphate [cytoplasm]
   Genes: KMI_080020-t26_1-p1 or KMI_101460-t26_1-p1
   MetaNetX MNXR102075

10. Core oligosaccharide lipid A diphosphate transport via ABC system (periplasm to extracellular) (COLIPAPabctexc)
   ATP [cytoplasm] + Core oligosaccharide lipid A diphosphate [extracellular] + H2O [cytoplasm] => ADP [cytoplasm] + Core oligosaccharide lipid A diphosphate [extracellular] + H+ [cytoplasm] + Phosphate [cytoplasm]
   Genes: KMI_080020-t26_1-p1 or KMI_101460-t26_1-p1
   MetaNetX MNXR96843

11. Arabinose modified core oligosaccharide lipid A transport via ABC system (periplasm to extracellular) (ACOLIPAabctexc)
   4-Amino-4-deoxy-L-arabinose modified core oligosaccharide lipid A [extracellular] + ATP [cytoplasm] + H2O [cytoplasm] => 4-Amino-4-deoxy-L-arabinose modified core oligosaccharide lipid A [extracellular] + ADP [cytoplasm] + H+ [cytoplasm] + Phosphate [cytoplasm]
   Genes: KMI_080020-t26_1-p1 or KMI_101460-t26_1-p1
   MetaNetX MNXR95378

12. Lipid A transport via ABC system (periplasm to extracellular) (LIPAabctexc)
   ATP [cytoplasm] + H2O [cytoplasm] + KDO(2)-lipid (A) [extracellular] => ADP [cytoplasm] + H+ [cytoplasm] + KDO(2)-lipid (A) [cytoplasm] + Phosphate [cytoplasm]
   Genes: KMI_080020-t26_1-p1 or KMI_101460-t26_1-p1
   MetaNetX MNXR101083

13. Lipid A transport via ABC system (periplasm) (LIPAabcppc)
   ATP [cytoplasm] + H2O [cytoplasm] + KDO(2)-lipid (A) [cytoplasm] => ADP [cytoplasm] + H+ [cytoplasm] + KDO(2)-lipid (A) [extracellular] + Phosphate [cytoplasm]
   Genes: KMI_030100-t26_1-p1 or KMI_101160-t26_1-p1 or KMI_111030-t26_1-p1
   Rhea 35253, 35251; MetaNetX MNXR101082

14. Lipid (cold) A transport via ABC system (periplasm) (LIPACabcppc)
   ATP [cytoplasm] + H2O [cytoplasm] + Cold adapted KDO(2)-lipid (A) [cytoplasm] => ADP [cytoplasm] + H+ [cytoplasm] + Cold adapted KDO(2)-lipid (A) [extracellular] + Phosphate [cytoplasm]
   Genes: KMI_030100-t26_1-p1 or KMI_101160-t26_1-p1 or KMI_111030-t26_1-p1
   MetaNetX MNXR101077

15. Cold lipid A transport via ABC system (periplasm to extracellular) (CLIPAabctexc)
   ATP [cytoplasm] + H2O [cytoplasm] + Cold adapted KDO(2)-lipid (A) [extracellular] => ADP [cytoplasm] + H+ [cytoplasm] + Cold adapted KDO(2)-lipid (A) [cytoplasm] + Phosphate [cytoplasm]
   Genes: KMI_080020-t26_1-p1 or KMI_101460-t26_1-p1
   MetaNetX MNXR96766

16. Core oligosaccharide lipid A transport via ABC system (periplasm) (COLIPAabcppc)
   ATP [cytoplasm] + Core oligosaccharide lipid A [cytoplasm] + H2O [cytoplasm] => ADP [cytoplasm] + Core oligosaccharide lipid A [extracellular] + H+ [cytoplasm] + Phosphate [cytoplasm]
   Genes: KMI_030100-t26_1-p1 or KMI_101160-t26_1-p1 or KMI_111030-t26_1-p1
   MetaNetX MNXR96844

17. Core oligosaccharide lipid A transport via ABC system (periplasm to extracellular) (COLIPAabctexc)
   ATP [cytoplasm] + Core oligosaccharide lipid A [extracellular] + H2O [cytoplasm] => ADP [cytoplasm] + Core oligosaccharide lipid A [cytoplasm] + H+ [cytoplasm] + Phosphate [cytoplasm]
   Genes: KMI_080020-t26_1-p1 or KMI_101460-t26_1-p1
   MetaNetX MNXR96845